One subsystem of 84135.157 (emmamglass/ProbioticsAndWomensHealth), a genome-scale metabolic model of Gemella sanguinis: 4 reactions and 7 genes.
The model file names no subsystems; reactions are grouped by the subsystem or pathway that their identifiers have in BiGG, VMH, KEGG or MetaCyc, so a group may be only a fragment of its pathway.
The model names genes by KEGG entries, such as efq:DR75_2149. These are probably homologs, not this organism's own genes.

- 1-Alcohol + NAD ⇌ RCHO + NADH + H+ in the cytosol. primary_alcohol:NAD+ oxidoreductase (EC 1.1.1.1, 1.1.1.71), encoded by efq:DR75_2149 or lli:uc509_1501 or got:AXE85_01295 or got:AXE85_01330.
- H2O + NAD + RCHO ⇌ Fatty acid + NADH + 2 H+ in the cytosol. Aldehyde:NAD+ oxidoreductase (EC 1.2.1.3, 1.2.1.5), encoded by gsa:FOC50_00740.
- 2 Acetyl-CoA ⇌ CoA + Acetoacetyl-CoA in the cytosol. Acetyl-Coa C-Acyltransferase, Putative / 3-Ketoacyl-Coa Thiolase, Putative (EC 2.3.1.9), encoded by gsa:FOC50_04830.
- Crotonyl-CoA + H2O ⇌ (S)-3-Hydroxybutyryl-CoA in the cytosol. Probable Enoyl-Coa Hydratase/Isomerase (EC 4.2.1.-, 4.2.1.17, 4.2.1.55), encoded by dex:HWD60_13890.

Genes: efq:DR75_2149, lli:uc509_1501, got:AXE85_01295, got:AXE85_01330, gsa:FOC50_04830, gsa:FOC50_00740, dex:HWD60_13890

Subsystem: Fatty Acid Degradation